AGORA2 Clostridium botulinum A str ATCC 3502: Pyruvate metabolism
Organism: Clostridium botulinum A str ATCC 3502
19 reactions and 26 genes.

- Aminoacetaldehyde + Water + Nicotinamide adenine dinucleotide <=> Glycine + 2 proton + Nicotinamide adenine dinucleotide - reduced in the cytosol. aldehyde dehydrogenase (aminoacetaldehyde, nad[c]) (EC 1.2.1.3), encoded by g.1398.peg.472. MetaNetX MNXR27865.
- Acetate + ATP <=> Acetyl phosphate + ADP in the cytosol. acetate kinase (EC 2.7.2.1), encoded by g.1398.peg.1006. MetaNetX MNXR390.
- Acetyl-CoA + hydrogenphosphate <=> Acetyl phosphate + Coenzyme A in the cytosol. phosphotransacetylase (EC 2.3.1.8), encoded by g.1398.peg.1576. MetaNetX MNXR4502.
- D-Glyceraldehyde + proton + Nicotinamide adenine dinucleotide - reduced <=> Glycerol + Nicotinamide adenine dinucleotide in the cytosol. alcohol dehydrogenase (glycerol) (EC 1.1.1.1), encoded by g.1398.peg.1921 or g.1398.peg.2506. MetaNetX MNXR68334.
- butanol + Nicotinamide adenine dinucleotide <=> Butanal + proton + Nicotinamide adenine dinucleotide - reduced in the cytosol. alcohol dehydrogenase (butanol) (EC 1.1.1.-), encoded by g.1398.peg.520 and unknown gene. MetaNetX MNXR15352.
- Water + (R)-S-lactoylglutathionate(1-) => Reduced glutathione + proton + D-lactate in the cytosol. Hydroxyacylglutathione Hydrolase (EC 3.1.2.6), encoded by g.1398.peg.2916. Rhea 25248; KEGG R01736; MetaNetX MNXR100353.
- 2 Ferricytochrome c + D-lactate => 2 Ferrocytochrome C + 2 proton + Pyruvate in the cytosol. D-Lactate dehydrogenase irreversible (EC 1.1.2.4, 1.1.2.5), encoded by g.1398.peg.2513 or g.1398.peg.2132. MetaNetX MNXR68632.
- D-lactate + Nicotinamide adenine dinucleotide <=> proton + Nicotinamide adenine dinucleotide - reduced + Pyruvate in the cytosol. D-Lactate Dehydrogenase (EC 1.1.1.28), encoded by (g.1398.peg.2132 or g.1398.peg.2513) or (g.1398.peg.2513 or g.1398.peg.2132). Rhea 16372; KEGG R00704; MetaNetX MNXR101037.
- Coenzyme A + Pyruvate => Acetyl-CoA + Formate in the cytosol. pyruvate formate lyase (EC 2.3.1.54), encoded by (g.1398.peg.2064 or g.1398.peg.2029 or g.1398.peg.1687) or (g.1398.peg.2185 or g.1398.peg.1042 or g.1398.peg.2485). MetaNetX MNXR4175.
- Acetaldehyde + Coenzyme A + Nicotinamide adenine dinucleotide <=> Acetyl-CoA + proton + Nicotinamide adenine dinucleotide - reduced in the cytosol. acetaldehyde dehydrogenase (acetylating) (EC 1.2.1.10), encoded by g.1398.peg.1799 or g.1398.peg.2506 or g.1398.peg.1356. MetaNetX MNXR353.
- Acetyl-CoA + Carboxybiotin-carboxyl-carrier protein => Holocarboxylase (biotin covalent bound to Lys residue of apoC) + Malonyl-CoA in the cytosol. Acetyl-CoA:carbon-dioxide ligase (ADP-forming) (EC 6.4.1.2), encoded by g.1398.peg.2282 and g.1398.peg.2623. MetaNetX MNXR48676.
- Acetyl-CoA + Carbon dioxide + Reduced ferredoxin <=> Coenzyme A + Oxidized ferredoxin + proton + Pyruvate in the cytosol. Pyruvate-flavodoxin oxidoreductase (EC 1.2.7.-) (EC 1.2.7.1), encoded by g.1398.peg.11 or g.1398.peg.1789. MetaNetX MNXR84837.
- D-lactate + Ubiquinone-8 => Pyruvate + Ubiquinol-8 in the cytosol. D-lactate dehydrogenase (EC 1.1.2.4), encoded by g.1398.peg.2513 or g.1398.peg.2132. MetaNetX MNXR69308.
- L-lactate => Acetaldehyde + Formate in the cytosol. S lactate acetaldehyde lyase formate forming, encoded by g.1398.peg.464.
- 2 Ferricytochrome c + L-lactate => 2 Ferrocytochrome C + 2 proton + Pyruvate in the cytosol. L-Lactate dehydrogenase, irreversible, encoded by g.1398.peg.232.
- L-lactate + Ubiquinone-8 => Pyruvate + Ubiquinol-8 in the cytosol. L-Lactate dehydrogenase (ubiquinone) (EC 1.1.2.3), encoded by g.1398.peg.232. MetaNetX MNXR55668.
- L-lactate + Menaquinone 8 => Menaquinol 8 + Pyruvate in the cytosol. L-Lactate dehydrogenase (menaquinone) (EC 1.1.2.3), encoded by g.1398.peg.232. MetaNetX MNXR69304.
- L-malate + Nicotinamide adenine dinucleotide phosphate => Carbon dioxide + Nicotinamide adenine dinucleotide phosphate - reduced + Pyruvate in the cytosol. Malic Enzyme (NADP) (EC 1.1.1.40), encoded by g.1398.peg.1896 or g.1398.peg.1646. Rhea 18256; KEGG R00216; MetaNetX MNXR101443.
- Acetate + Diphosphate => Acetyl phosphate + hydrogenphosphate in the cytosol. Pyrophosphate:acetate phosphotransferase, encoded by g.1398.peg.1086. MetaNetX MNXR8294.

Genes: g.1398.peg.472, g.1398.peg.1799, g.1398.peg.2506, g.1398.peg.1356, g.1398.peg.2282, g.1398.peg.2623, g.1398.peg.1006, g.1398.peg.1921, g.1398.peg.520, g.1398.peg.2513, g.1398.peg.2132, g.1398.peg.2916, g.1398.peg.464, g.1398.peg.232, g.1398.peg.1896, g.1398.peg.1646, g.1398.peg.2064, g.1398.peg.2029, g.1398.peg.1687, g.1398.peg.2185, g.1398.peg.1042, g.1398.peg.2485, g.1398.peg.11, g.1398.peg.1789, g.1398.peg.1086, g.1398.peg.1576